One subsystem of Generated from BioCyc Pathway/Genome Database (Guilouf/Stage_IRISA), a genome-scale metabolic model of Bacillus subtilis subsp. subtilis str. 168: 4 reactions and 4 genes.

reaction | equation | compartment | EC | gene rule | PMID
Uroporphyrinogen-III carboxy-lyase | uroporphyrinogen-III + 4 H+ → coproporphyrinogen III + 4 CO2 | CCO-CYTOSOL | 4.1.1.37 | hemE | -
coproporphyrinogen-III:S-adenosyl-L-methionine | coproporphyrinogen III + 2 S-adenosyl-L-methionine → protoporphyrinogen IX + 2 CO2 + 2 L-methionine + 2 5'-deoxyadenosine | CCO-CYTOSOL | 1.3.99.22 | (hemZ) or (hemN) | -
HemG | 3 a menaquinone [CCO-CYTOSOL] + protoporphyrinogen IX [CCO-IN] → 3 a menaquinol [CCO-CYTOSOL] + protoporphyrin IX [CCO-IN] | several | 1.3.5.3 | - | -
Protoporphyrin ferro-lyase | protoporphyrin IX + Fe2+ → protoheme IX + 2 H+ | CCO-CYTOSOL | 4.99.1.1 | hemH | -

Genes: hemE, hemH, hemZ, hemN

Subsystem: HEMESYN2-PWY, PWY0-1415